One subsystem of KBase model GCF_000219605.1, a genome-scale metabolic model of Stutzerimonas stutzeri: 14 reactions and 24 genes.
The model file names no subsystems; reactions are grouped by the subsystem or pathway that their identifiers have in BiGG, VMH, KEGG or MetaCyc, so a group may be only a fragment of its pathway.

1. L-Aspartic acid:oxygen oxidoreductase (deaminating), EC 1.4.3.16, 1.4.3.2
   H2O + O2 + L-Aspartate -> NH3 + H2O2 + Oxaloacetate  (cytosol)
   Genes: PSTAB_RS05635

2. L-Aspartate:2-oxoglutarate aminotransferase, EC 2.6.1.1
   2-Oxoglutarate + L-Aspartate <-> L-Glutamate + Oxaloacetate  (cytosol)
   Genes: PSTAB_RS18405 and PSTAB_RS17540 and PSTAB_RS13480 and PSTAB_RS11045

3. L-glutamine:D-fructose-6-phosphate isomerase (deaminating), EC 2.6.1.16
   L-Glutamine + D-fructose-6-phosphate <-> L-Glutamate + D-Glucosamine phosphate  (cytosol)
   Genes: PSTAB_RS20760

4. (S)-1-pyrroline-5-carboxylate:NAD+ oxidoreductase, EC 1.5.1.12
   2 H2O + NAD + 1-Pyrroline-5-carboxylate <-> NADH + L-Glutamate + H+  (cytosol)
   Genes: PSTAB_RS05740

5. L-Glutamate:NAD+ oxidoreductase (deaminating), EC 1.4.1.2, 1.4.1.3, 1.4.1.4
   H2O + NAD + L-Glutamate <-> NADH + NH3 + 2-Oxoglutarate + H+  (cytosol)
   Genes: PSTAB_RS11415

6. 4-Aminobutanoate:2-oxoglutarate aminotransferase, EC 2.6.1.19
   2-Oxoglutarate + GABA <-> L-Glutamate + 4-Oxobutanoate  (cytosol)
   Genes: PSTAB_RS03175

7. L-Glutamate:ammonia ligase (ADP-forming), EC 6.3.1.2
   ATP + NH3 + L-Glutamate -> ADP + Phosphate + L-Glutamine + H+  (cytosol)
   Genes: PSTAB_RS00355 or (PSTAB_RS09420 and PSTAB_RS01915)

8. L-aspartate:L-glutamine amido-ligase (AMP-forming), EC 6.3.5.4
   H2O + ATP + L-Aspartate + L-Glutamine -> PPi + AMP + L-Glutamate + 2 H+ + L-Asparagine  (cytosol)
   Genes: PSTAB_RS06840

9. L-Glutamate:NADP+ oxidoreductase (deaminating), EC 1.4.1.3, 1.4.1.4
   H2O + NADP + L-Glutamate <-> NADPH + NH3 + 2-Oxoglutarate + H+  (cytosol)
   Genes: PSTAB_RS04175

10. L-Glutamate:NADP+ oxidoreductase (transaminating), EC 1.4.1.13
   NADP + 2 L-Glutamate <-> NADPH + 2-Oxoglutarate + L-Glutamine + H+  (cytosol)
   Genes: PSTAB_RS05350 and PSTAB_RS02980 and PSTAB_RS02985 and PSTAB_RS15745 and PSTAB_RS18805

11. L-Glutamine amidohydrolase, EC 3.5.1.2, 3.5.1.38, 6.3.5.4
   H2O + L-Glutamine -> NH3 + L-Glutamate  (cytosol)
   Genes: PSTAB_RS01260

12. L-Citrulline:L-aspartate ligase (AMP-forming), EC 6.3.4.5
   ATP + L-Aspartate + Citrulline <-> PPi + AMP + 2 H+ + L-Argininosuccinate  (cytosol)
   Genes: PSTAB_RS05535

13. 2-(Nomega-L-arginino)succinate arginine-lyase (fumarate-forming), EC 4.3.2.1
   L-Argininosuccinate <-> L-Arginine + Fumarate  (cytosol)
   Genes: PSTAB_RS15140 and PSTAB_RS02775

14. L-Aspartate ammonia-lyase, EC 3.5.1.38, 4.3.1.1
   L-Aspartate <-> NH3 + Fumarate  (cytosol)
   Genes: PSTAB_RS01295

Subsystem: Alanine, aspartate and glutamate metabolism